Achromobacter xylosoxidans GCA_028462445.1 (cristalzucsd/Achromobacter_xylosoxidans): Transport, Inner Membrane (part 3 of 3)
Organism: Achromobacter xylosoxidans
260 reactions and 218 genes.
The model file names no subsystems; reactions are grouped by the subsystem or pathway that their identifiers have in BiGG, VMH, KEGG or MetaCyc, so a group may be only a fragment of its pathway.

183. Sulfoacetate transport via ABC system (periplasm) (SULFACabcpp)
   ATP [cytoplasm] + Sulfoacetate [periplasm] + H2O [cytoplasm] => H+ [cytoplasm] + Sulfoacetate [cytoplasm] + ADP [cytoplasm] + Phosphate [cytoplasm]
   Genes: (G_MDC6160695__46__1 [MDC6160695.1] and G_MDC6160700__46__1 [MDC6160700.1] and G_MDC6160702__46__1 [MDC6160702.1]) or G_MDC6160374__46__1 [MDC6160374.1] or G_MDC6160373__46__1 [MDC6160373.1]

184. Manganese (Mn+2) transport in via proton symport (periplasm) (MNt2pp)
   H+ [periplasm] + Manganese [periplasm] => H+ [cytoplasm] + Manganese [cytoplasm]
   Genes: G_MDC6165238__46__1 [MDC6165238.1]

185. 5-Dehydro-D-gluconate transport via proton symport, reversible (periplasm) (5DGLCNt2rpp)
   H+ [periplasm] + 5-Dehydro-D-gluconate [periplasm] <=> H+ [cytoplasm] + 5-Dehydro-D-gluconate [cytoplasm]
   Genes: G_MDC6160860__46__1 [MDC6160860.1]

186. D-gluconate transport via proton symport, reversible (periplasm) (GLCNt2rpp)
   H+ [periplasm] + D-Gluconate [periplasm] <=> H+ [cytoplasm] + D-Gluconate [cytoplasm]
   Genes: G_MDC6160860__46__1 [MDC6160860.1]

187. D-fructuronate transport via proton symport, reversible (periplasm) (FRUURt2rpp)
   H+ [periplasm] + D-Fructuronate [periplasm] <=> H+ [cytoplasm] + D-Fructuronate [cytoplasm]
   Genes: G_MDC6160860__46__1 [MDC6160860.1]

188. L-idonate transport via proton symport, reversible (periplasm) (IDONt2rpp), EC 3.6.3
   H+ [periplasm] + L-Idonate [periplasm] <=> H+ [cytoplasm] + L-Idonate [cytoplasm]
   Genes: G_MDC6160860__46__1 [MDC6160860.1]

189. Enterochelin transport (secretion) (FEENTERtpp)
   H+ [periplasm] + Enterochelin [cytoplasm] => H+ [cytoplasm] + Enterochelin [periplasm]
   Genes: G_MDC6164299__46__1 [MDC6164299.1]

190. Thiol:disulfide reductase (DsbC) (TDSR1)
   Fused thiol:disulfide interchange protein (reduced) [cytoplasm] + Protein disulfide isomerase II (oxidized) [periplasm] => Fused thiol:disulfide interchange protein (oxidized) [cytoplasm] + Protein disulfide isomerase II (reduced) [periplasm]
   Genes: G_MDC6160655__46__1 [MDC6160655.1]

191. L-glutamine transport via ABC system (periplasm) (GLNabcpp), EC 3.6.3.21
   ATP [cytoplasm] + L-Glutamine [periplasm] + H2O [cytoplasm] => H+ [cytoplasm] + ADP [cytoplasm] + Phosphate [cytoplasm] + L-Glutamine [cytoplasm]
   Genes: G_MDC6162034__46__1 [MDC6162034.1] and G_MDC6162035__46__1 [MDC6162035.1] and G_MDC6162033__46__1 [MDC6162033.1]

192. L-carnitine/D-carnitine antiporter (periplasm) (CRNt8pp)
   L-Carnitine [periplasm] + D-Carnitine [cytoplasm] => D-Carnitine [periplasm] + L-Carnitine [cytoplasm]
   Genes: G_MDC6163824__46__1 [MDC6163824.1]

193. Carnitine/butyrobetaine antiporter (periplasm) (CRNt7pp)
   Gamma-butyrobetaine [cytoplasm] + L-Carnitine [periplasm] => Gamma-butyrobetaine [periplasm] + L-Carnitine [cytoplasm]
   Genes: G_MDC6163824__46__1 [MDC6163824.1]

194. Maltose transport via ABC system (periplasm) (MALTabcpp), EC 3.6.3.19
   Maltose [periplasm] + ATP [cytoplasm] + H2O [cytoplasm] => H+ [cytoplasm] + Maltose [cytoplasm] + ADP [cytoplasm] + Phosphate [cytoplasm]
   Genes: G_MDC6164344__46__1 [MDC6164344.1] and G_MDC6160462__46__1 [MDC6160462.1] and G_MDC6160461__46__1 [MDC6160461.1] and G_MDC6164247__46__1 [MDC6164247.1] and G_MDC6164245__46__1 [MDC6164245.1] and G_MDC6163790__46__1 [MDC6163790.1] and G_MDC6164717__46__1 [MDC6164717.1] and G_MDC6162472__46__1 [MDC6162472.1] and G_MDC6160274__46__1 [MDC6160274.1] and G_MDC6160372__46__1 [MDC6160372.1] and G_MDC6161974__46__1 [MDC6161974.1] and G_MDC6160000__46__1 [MDC6160000.1] and G_MDC6165431__46__1 [MDC6165431.1] and G_MDC6165417__46__1 [MDC6165417.1] and G_MDC6162269__46__1 [MDC6162269.1] and G_MDC6162268__46__1 [MDC6162268.1]

195. Maltohexaose transport via ABC system (periplasm) (MALTHXabcpp)
   ATP [cytoplasm] + H2O [cytoplasm] + Maltohexaose [periplasm] => H+ [cytoplasm] + ADP [cytoplasm] + Phosphate [cytoplasm] + Maltohexaose [cytoplasm]
   Genes: G_MDC6164344__46__1 [MDC6164344.1] and G_MDC6160462__46__1 [MDC6160462.1] and G_MDC6160461__46__1 [MDC6160461.1] and G_MDC6164247__46__1 [MDC6164247.1] and G_MDC6164245__46__1 [MDC6164245.1] and G_MDC6163790__46__1 [MDC6163790.1] and G_MDC6164717__46__1 [MDC6164717.1] and G_MDC6162472__46__1 [MDC6162472.1] and G_MDC6160274__46__1 [MDC6160274.1] and G_MDC6160372__46__1 [MDC6160372.1] and G_MDC6161974__46__1 [MDC6161974.1] and G_MDC6160000__46__1 [MDC6160000.1] and G_MDC6165431__46__1 [MDC6165431.1] and G_MDC6165417__46__1 [MDC6165417.1] and G_MDC6162269__46__1 [MDC6162269.1] and G_MDC6162268__46__1 [MDC6162268.1]

196. Maltotriose transport via ABC system (periplasm) (MALTTRabcpp), EC 3.6.3
   ATP [cytoplasm] + Maltotriose [periplasm] + H2O [cytoplasm] => H+ [cytoplasm] + ADP [cytoplasm] + Phosphate [cytoplasm] + Maltotriose [cytoplasm]
   Genes: G_MDC6164344__46__1 [MDC6164344.1] and G_MDC6160462__46__1 [MDC6160462.1] and G_MDC6160461__46__1 [MDC6160461.1] and G_MDC6164247__46__1 [MDC6164247.1] and G_MDC6164245__46__1 [MDC6164245.1] and G_MDC6163790__46__1 [MDC6163790.1] and G_MDC6164717__46__1 [MDC6164717.1] and G_MDC6162472__46__1 [MDC6162472.1] and G_MDC6160274__46__1 [MDC6160274.1] and G_MDC6160372__46__1 [MDC6160372.1] and G_MDC6161974__46__1 [MDC6161974.1] and G_MDC6160000__46__1 [MDC6160000.1] and G_MDC6165431__46__1 [MDC6165431.1] and G_MDC6165417__46__1 [MDC6165417.1] and G_MDC6162269__46__1 [MDC6162269.1] and G_MDC6162268__46__1 [MDC6162268.1]

197. Maltotetraose transport via ABC system (periplasm) (MALTTTRabcpp), EC 3.6.3
   Maltotetraose [periplasm] + ATP [cytoplasm] + H2O [cytoplasm] => H+ [cytoplasm] + ADP [cytoplasm] + Phosphate [cytoplasm] + Maltotetraose [cytoplasm]
   Genes: G_MDC6164344__46__1 [MDC6164344.1] and G_MDC6160462__46__1 [MDC6160462.1] and G_MDC6160461__46__1 [MDC6160461.1] and G_MDC6164247__46__1 [MDC6164247.1] and G_MDC6164245__46__1 [MDC6164245.1] and G_MDC6163790__46__1 [MDC6163790.1] and G_MDC6164717__46__1 [MDC6164717.1] and G_MDC6162472__46__1 [MDC6162472.1] and G_MDC6160274__46__1 [MDC6160274.1] and G_MDC6160372__46__1 [MDC6160372.1] and G_MDC6161974__46__1 [MDC6161974.1] and G_MDC6160000__46__1 [MDC6160000.1] and G_MDC6165431__46__1 [MDC6165431.1] and G_MDC6165417__46__1 [MDC6165417.1] and G_MDC6162269__46__1 [MDC6162269.1] and G_MDC6162268__46__1 [MDC6162268.1]

198. Protoheme transport via ABC system (periplasm) (PHEMEabcpp), EC 3.6.3.41
   ATP [cytoplasm] + H2O [cytoplasm] + Protoheme [cytoplasm] => H+ [cytoplasm] + Protoheme [periplasm] + ADP [cytoplasm] + Phosphate [cytoplasm]
   Genes: (G_MDC6163194__46__1 [MDC6163194.1] or G_MDC6163192__46__1 [MDC6163192.1]) and G_MDC6163190__46__1 [MDC6163190.1] and G_MDC6163191__46__1 [MDC6163191.1] and G_MDC6163192__46__1 [MDC6163192.1]

199. Coprogen transport via ABC system (periplasm) (CPGNabcpp)
   ATP [cytoplasm] + H2O [cytoplasm] + Coprogen [periplasm] => H+ [cytoplasm] + ADP [cytoplasm] + Phosphate [cytoplasm] + Coprogen [cytoplasm]
   Genes: G_MDC6165647__46__1 [MDC6165647.1] and G_MDC6160336__46__1 [MDC6160336.1]

200. Orotate transport via proton symport (2 H) (periplasm) (OROTt2_2pp)
   2 H+ [periplasm] + Orotate [periplasm] => 2 H+ [cytoplasm] + Orotate [cytoplasm]
   Genes: G_MDC6164630__46__1 [MDC6164630.1]

201. Allantoin transport in via proton symport (periplasm) (ALLTNt2rpp)
   H+ [periplasm] + Allantoin [periplasm] <=> H+ [cytoplasm] + Allantoin [cytoplasm]
   Genes: G_MDC6161641__46__1 [MDC6161641.1]

202. Chitobiose transport via PEP:Pyr PTS (periplasm) (CHTBSptspp)
   N,N'-diacetylchitobiose [periplasm] + Phosphoenolpyruvate [cytoplasm] => Diacetylchitobiose-6-phosphate [cytoplasm] + Pyruvate [cytoplasm]
   Genes: G_MDC6162509__46__1 [MDC6162509.1] and G_MDC6164555__46__1 [MDC6164555.1]

203. Cellobiose transport via PEPPyr PTS (CELBpts)
   Phosphoenolpyruvate [cytoplasm] + Cellobiose [extracellular] => 6-Phospho-beta-D-glucosyl-(1,4)-D-glucose [cytoplasm] + Pyruvate [cytoplasm]
   Genes: G_MDC6162509__46__1 [MDC6162509.1] and G_MDC6164555__46__1 [MDC6164555.1]

204. L-xylulose transport in via proton symport (periplasm) (XYLUt2pp)
   H+ [periplasm] + L-Xylulose [periplasm] => H+ [cytoplasm] + L-Xylulose [cytoplasm]
   Genes: G_MDC6163395__46__1 [MDC6163395.1] and G_MDC6162533__46__1 [MDC6162533.1] and G_MDC6162534__46__1 [MDC6162534.1]

205. D-xylose transport via ABC system (periplasm) (XYLabcpp)
   ATP [cytoplasm] + D-Xylose [periplasm] + H2O [cytoplasm] => H+ [cytoplasm] + ADP [cytoplasm] + Phosphate [cytoplasm] + D-Xylose [cytoplasm]
   Genes: G_MDC6165164__46__1 [MDC6165164.1] and G_MDC6165163__46__1 [MDC6165163.1] and G_MDC6165162__46__1 [MDC6165162.1]

206. D-allose transport via ABC system (periplasm) (ALLabcpp)
   D-Allose [periplasm] + ATP [cytoplasm] + H2O [cytoplasm] => H+ [cytoplasm] + D-Allose [cytoplasm] + ADP [cytoplasm] + Phosphate [cytoplasm]
   Genes: G_MDC6165163__46__1 [MDC6165163.1]

207. D-ribose transport via ABC system (periplasm) (RIBabcpp), EC 3.6.3.17
   ATP [cytoplasm] + D-Ribose [periplasm] + H2O [cytoplasm] => H+ [cytoplasm] + D-Ribose [cytoplasm] + ADP [cytoplasm] + Phosphate [cytoplasm]
   Genes: G_MDC6165162__46__1 [MDC6165162.1] and G_MDC6165163__46__1 [MDC6165163.1]

208. D-galactose transport via ABC system (periplasm) (GALabcpp), EC 3.6.3.17
   D-Galactose [periplasm] + ATP [cytoplasm] + H2O [cytoplasm] => H+ [cytoplasm] + ADP [cytoplasm] + Phosphate [cytoplasm] + D-Galactose [cytoplasm]
   Genes: G_MDC6165162__46__1 [MDC6165162.1] and G_MDC6165163__46__1 [MDC6165163.1]

209. Arsenite efflux via ATP hydrolysis (periplasm) (ASO3t8pp), EC 3.6.3.16
   Arsenite [cytoplasm] + ATP [cytoplasm] + H2O [cytoplasm] => H+ [cytoplasm] + ADP [cytoplasm] + Phosphate [cytoplasm] + Arsenite [periplasm]
   Genes: G_MDC6163610__46__1 [MDC6163610.1]

210. D-glucose transport via ABC system (periplasm) (GLCabcpp), EC 3.6.3.17
   ATP [cytoplasm] + H2O [cytoplasm] + D-Glucose [periplasm] => H+ [cytoplasm] + ADP [cytoplasm] + Phosphate [cytoplasm] + D-Glucose [cytoplasm]
   Genes: G_MDC6165163__46__1 [MDC6165163.1] and G_MDC6165162__46__1 [MDC6165162.1]

211. Autoinducer-2 ABC transporter (AI2abcpp)
   (2R,4S)-2-methyl-2,3,3,4-tetrahydroxytetrahydrofuran [periplasm] + ATP [cytoplasm] + H2O [cytoplasm] => H+ [cytoplasm] + (2R,4S)-2-methyl-2,3,3,4-tetrahydroxytetrahydrofuran [cytoplasm] + ADP [cytoplasm] + Phosphate [cytoplasm]
   Genes: G_MDC6165163__46__1 [MDC6165163.1]

212. Na+/Proline-L symporter (periplasm) (PROt4pp)
   Sodium [periplasm] + L-Proline [periplasm] => L-Proline [cytoplasm] + Sodium [cytoplasm]
   Genes: G_MDC6160757__46__1 [MDC6160757.1]

213. Guanosine transport out via proton antiport (periplasm) (GSNt3pp)
   H+ [periplasm] + Guanosine [cytoplasm] => H+ [cytoplasm] + Guanosine [periplasm]
   Genes: G_MDC6163110__46__1 [MDC6163110.1]

214. Ethanesulfonate transport via ABC system (periplasm) (ETHSO3abcpp)
   ATP [cytoplasm] + H2O [cytoplasm] + Ethanesulfonate [periplasm] => H+ [cytoplasm] + ADP [cytoplasm] + Phosphate [cytoplasm] + Ethanesulfonate [cytoplasm]
   Genes: G_MDC6160695__46__1 [MDC6160695.1] and G_MDC6160700__46__1 [MDC6160700.1] and G_MDC6160702__46__1 [MDC6160702.1]

215. Deoxyuridine transport in via proton symport (periplasm) (DURIt2pp)
   H+ [periplasm] + Deoxyuridine [periplasm] => Deoxyuridine [cytoplasm] + H+ [cytoplasm]
   Genes: G_MDC6160964__46__1 [MDC6160964.1]

216. Adenosylcobalamin transport via ABC system (periplasm) (ADOCBLabcpp)
   ATP [cytoplasm] + Adenosylcobalamin [periplasm] + H2O [cytoplasm] => Adenosylcobalamin [cytoplasm] + H+ [cytoplasm] + ADP [cytoplasm] + Phosphate [cytoplasm]
   Genes: G_MDC6165647__46__1 [MDC6165647.1] and G_MDC6165648__46__1 [MDC6165648.1]

217. Thiamine transport via ABC system (periplasm) (THMabcpp)
   ATP [cytoplasm] + H2O [cytoplasm] + Thiamin [periplasm] => H+ [cytoplasm] + ADP [cytoplasm] + Phosphate [cytoplasm] + Thiamin [cytoplasm]
   Genes: G_MDC6164379__46__1 [MDC6164379.1]

218. 3-hydroxycinnamic acid transport via proton symport, reversible (periplasm) (HCINNMt2rpp)
   H+ [periplasm] + 3-hydroxycinnamic acid [periplasm] <=> H+ [cytoplasm] + 3-hydroxycinnamic acid [cytoplasm]
   Genes: G_MDC6165450__46__1 [MDC6165450.1]

219. 3-(3-hydroxyphenyl)propionate transport via proton symport, reversible (periplasm) (HPPPNt2rpp)
   H+ [periplasm] + 3-(3-hydroxy-phenyl)propionate [periplasm] <=> H+ [cytoplasm] + 3-(3-hydroxy-phenyl)propionate [cytoplasm]
   Genes: G_MDC6165450__46__1 [MDC6165450.1]

220. Aerobactin transport via ABC system (periplasm) (ARBTNabcpp)
   ATP [cytoplasm] + Aerobactin [periplasm] + H2O [cytoplasm] => H+ [cytoplasm] + ADP [cytoplasm] + Phosphate [cytoplasm] + Aerobactin [cytoplasm]
   Genes: G_MDC6165647__46__1 [MDC6165647.1] or G_MDC6160336__46__1 [MDC6160336.1]

221. D-alanyl-D-alanine (DalaDala) transport via ABC system (periplasm) (ALAALAabcpp)
   D-Alanyl-D-alanine [periplasm] + ATP [cytoplasm] + H2O [cytoplasm] => H+ [cytoplasm] + ADP [cytoplasm] + Phosphate [cytoplasm] + D-Alanyl-D-alanine [cytoplasm]

222. D-alanine transport in via proton symport (periplasm) (DALAt2pp)
   H+ [periplasm] + D-Alanine [periplasm] => H+ [cytoplasm] + D-Alanine [cytoplasm]

223. L-threonine transport via ABC system (periplasm) (THRabcpp)
   ATP [cytoplasm] + L-Threonine [periplasm] + H2O [cytoplasm] => L-Threonine [cytoplasm] + H+ [cytoplasm] + ADP [cytoplasm] + Phosphate [cytoplasm]
   Genes: (G_MDC6164053__46__1 [MDC6164053.1] or G_MDC6163361__46__1 [MDC6163361.1] or G_MDC6163361__46__1 [MDC6163361.1] or G_MDC6162024__46__1 [MDC6162024.1] or G_MDC6160877__46__1 [MDC6160877.1] or G_MDC6162248__46__1 [MDC6162248.1] or G_MDC6162213__46__1 [MDC6162213.1]) and (G_MDC6163362__46__1 [MDC6163362.1] or G_MDC6162023__46__1 [MDC6162023.1] or G_MDC6160878__46__1 [MDC6160878.1] or G_MDC6165148__46__1 [MDC6165148.1] or G_MDC6162249__46__1 [MDC6162249.1] or G_MDC6162214__46__1 [MDC6162214.1]) and (G_MDC6163363__46__1 [MDC6163363.1] or G_MDC6160879__46__1 [MDC6160879.1] or G_MDC6162250__46__1 [MDC6162250.1]) and (G_MDC6163364__46__1 [MDC6163364.1] or G_MDC6160880__46__1 [MDC6160880.1] or G_MDC6162251__46__1 [MDC6162251.1]) and (G_MDC6163365__46__1 [MDC6163365.1] or G_MDC6163377__46__1 [MDC6163377.1])

224. L-threonine efflux transport via proton antiport (periplasm) (THRt2pp)
   L-Threonine [cytoplasm] + H+ [periplasm] => H+ [cytoplasm] + L-Threonine [periplasm]
   Genes: G_MDC6162183__46__1 [MDC6162183.1]

225. L-threonine reversible transport via proton symport (periplasm) (THRt2rpp)
   H+ [periplasm] + L-Threonine [periplasm] => L-Threonine [cytoplasm] + H+ [cytoplasm]
   Genes: G_MDC6163102__46__1 [MDC6163102.1] or G_MDC6161834__46__1 [MDC6161834.1]

226. L-threonine  via sodium symport (periplasm) (THRt4pp)
   Sodium [periplasm] + L-Threonine [periplasm] => L-Threonine [cytoplasm] + Sodium [cytoplasm]
   Genes: G_MDC6163229__46__1 [MDC6163229.1]

227. Choline transport via ABC system (periplasm) (CHLabcpp)
   ATP [cytoplasm] + Choline [periplasm] + H2O [cytoplasm] => H+ [cytoplasm] + Choline [cytoplasm] + ADP [cytoplasm] + Phosphate [cytoplasm]
   Genes: G_MDC6165155__46__1 [MDC6165155.1] and G_MDC6165156__46__1 [MDC6165156.1] and G_MDC6165157__46__1 [MDC6165157.1]

228. Choline transport via proton antiport (periplasm) (CHLt3pp)
   H+ [periplasm] + Choline [cytoplasm] => H+ [cytoplasm] + Choline [periplasm]
   Genes: G_MDC6162963__46__1 [MDC6162963.1]

229. Choline transport via proton symport (periplasm) (CHLt2pp)
   H+ [periplasm] + Choline [periplasm] => H+ [cytoplasm] + Choline [cytoplasm]
   Genes: G_MDC6163824__46__1 [MDC6163824.1]

230. Formate transport via diffusion (cytoplasm to periplasm) (FORtppi)
   Formate [cytoplasm] => Formate [periplasm]

231. Formate transport via proton symport (uptake only, periplasm) (FORt2pp)
   H+ [periplasm] + Formate [periplasm] => H+ [cytoplasm] + Formate [cytoplasm]
   Genes: G_MDC6165590__46__1 [MDC6165590.1]

232. L-leucine transport via ABC system (periplasm) (LEUabcpp)
   ATP [cytoplasm] + H2O [cytoplasm] + L-Leucine [periplasm] => H+ [cytoplasm] + ADP [cytoplasm] + Phosphate [cytoplasm] + L-Leucine [cytoplasm]
   Genes: (G_MDC6164053__46__1 [MDC6164053.1] or G_MDC6163361__46__1 [MDC6163361.1] or G_MDC6163361__46__1 [MDC6163361.1] or G_MDC6162024__46__1 [MDC6162024.1] or G_MDC6160877__46__1 [MDC6160877.1] or G_MDC6162248__46__1 [MDC6162248.1] or G_MDC6162213__46__1 [MDC6162213.1]) and (G_MDC6163362__46__1 [MDC6163362.1] or G_MDC6162023__46__1 [MDC6162023.1] or G_MDC6160878__46__1 [MDC6160878.1] or G_MDC6165148__46__1 [MDC6165148.1] or G_MDC6162249__46__1 [MDC6162249.1] or G_MDC6162214__46__1 [MDC6162214.1]) and (G_MDC6163363__46__1 [MDC6163363.1] or G_MDC6160879__46__1 [MDC6160879.1] or G_MDC6162250__46__1 [MDC6162250.1]) and (G_MDC6163364__46__1 [MDC6163364.1] or G_MDC6160880__46__1 [MDC6160880.1] or G_MDC6162251__46__1 [MDC6162251.1]) and (G_MDC6163365__46__1 [MDC6163365.1] or G_MDC6163377__46__1 [MDC6163377.1])

233. L-leucine transport out via proton antiport (periplasm) (LEUt3pp)
   H+ [periplasm] + L-Leucine [cytoplasm] => H+ [cytoplasm] + L-Leucine [periplasm]
   Genes: G_MDC6163624__46__1 [MDC6163624.1]

234. L-methionine transport via ABC system (periplasm) (METabcpp)
   ATP [cytoplasm] + L-Methionine [periplasm] + H2O [cytoplasm] => H+ [cytoplasm] + ADP [cytoplasm] + L-Methionine [cytoplasm] + Phosphate [cytoplasm]
   Genes: ((G_MDC6160704__46__1 [MDC6160704.1] or G_MDC6160696__46__1 [MDC6160696.1] or G_MDC6164469__46__1 [MDC6164469.1] or G_MDC6163345__46__1 [MDC6163345.1] or G_MDC6161028__46__1 [MDC6161028.1] or G_MDC6162193__46__1 [MDC6162193.1] or G_MDC6162075__46__1 [MDC6162075.1]) and (G_MDC6160698__46__1 [MDC6160698.1] or G_MDC6164471__46__1 [MDC6164471.1] or G_MDC6164471__46__1 [MDC6164471.1])) or G_MDC6160697__46__1 [MDC6160697.1] or G_MDC6164470__46__1 [MDC6164470.1] or G_MDC6161026__46__1 [MDC6161026.1]

235. L-methionine tranport out via proton antiport (periplasm) (METt3pp)
   H+ [periplasm] + L-Methionine [cytoplasm] => H+ [cytoplasm] + L-Methionine [periplasm]
   Genes: G_MDC6163624__46__1 [MDC6163624.1]

236. L-serine via sodium symport (periplasm) (SERt4pp)
   Sodium [periplasm] + L-Serine [periplasm] => L-Serine [cytoplasm] + Sodium [cytoplasm]

237. L-serine export via facilitated transport (SERtpp)
   L-Serine [cytoplasm] => L-Serine [periplasm]
   Genes: G_MDC6162561__46__1 [MDC6162561.1]

238. L-serine reversible transport via proton symport (periplasm) (SERt2rpp)
   H+ [periplasm] + L-Serine [periplasm] => H+ [cytoplasm] + L-Serine [cytoplasm]

239. Glycine betaine transport via ABC system (periplasm) (GLYBabcpp)
   ATP [cytoplasm] + H2O [cytoplasm] + Glycine betaine [periplasm] => H+ [cytoplasm] + Glycine betaine [cytoplasm] + ADP [cytoplasm] + Phosphate [cytoplasm]
   Genes: G_MDC6165156__46__1 [MDC6165156.1]

240. Glycine betaine transport via proton antiport (periplasm) (GLYBt3pp)
   Glycine betaine [cytoplasm] + H+ [periplasm] => H+ [cytoplasm] + Glycine betaine [periplasm]
   Genes: G_MDC6165156__46__1 [MDC6165156.1]

241. Glycine betaine transport via proton symport (periplasm) (GLYBt2pp)
   H+ [periplasm] + Glycine betaine [periplasm] => H+ [cytoplasm] + Glycine betaine [cytoplasm]
   Genes: G_MDC6163824__46__1 [MDC6163824.1]

242. L-cysteine export via facilitated transport (CYStpp)
   L-Cysteine [cytoplasm] => L-Cysteine [periplasm]
   Genes: G_MDC6162561__46__1 [MDC6162561.1] or G_MDC6165340__46__1 [MDC6165340.1] or G_MDC6164315__46__1 [MDC6164315.1] or G_MDC6164283__46__1 [MDC6164283.1] or G_MDC6164254__46__1 [MDC6164254.1] or G_MDC6164129__46__1 [MDC6164129.1] or G_MDC6162402__46__1 [MDC6162402.1] or G_MDC6161058__46__1 [MDC6161058.1] or G_MDC6163624__46__1 [MDC6163624.1] or G_MDC6162186__46__1 [MDC6162186.1] or G_MDC6162127__46__1 [MDC6162127.1] or G_MDC6162127__46__1 [MDC6162127.1]

243. L-cysteine uptake via ABC system (periplasm) (CYSabcpp), EC 3.6.3.21
   ATP [cytoplasm] + L-Cysteine [periplasm] + H2O [cytoplasm] => H+ [cytoplasm] + ADP [cytoplasm] + Phosphate [cytoplasm] + L-Cysteine [cytoplasm]
   Genes: G_MDC6164706__46__1 [MDC6164706.1] and G_MDC6165628__46__1 [MDC6165628.1] and G_MDC6165627__46__1 [MDC6165627.1]

244. L-cysteine export via ABC system (cytoplasm to periplasm) (CYSabc2pp), EC 3.6.3.21
   L-Cysteine [cytoplasm] + ATP [cytoplasm] + H2O [cytoplasm] => H+ [cytoplasm] + ADP [cytoplasm] + Phosphate [cytoplasm] + L-Cysteine [periplasm]
   Genes: G_MDC6163116__46__1 [MDC6163116.1] and G_MDC6162100__46__1 [MDC6162100.1]

245. Uracil transport in via proton symport (periplasm) (URAt2pp)
   H+ [periplasm] + Uracil [periplasm] => H+ [cytoplasm] + Uracil [cytoplasm]
   Genes: G_MDC6165435__46__1 [MDC6165435.1] or G_MDC6165435__46__1 [MDC6165435.1]

246. Uracil export via facillitated diffusion (periplasm) (URAtpp)
   Uracil [cytoplasm] => Uracil [periplasm]

247. Glutathione export via ABC system (cytoplasm to periplasm) (GTHRDabc2pp)
   Reduced glutathione [cytoplasm] + ATP [cytoplasm] + H2O [cytoplasm] => H+ [cytoplasm] + ADP [cytoplasm] + Phosphate [cytoplasm] + Reduced glutathione [periplasm]
   Genes: G_MDC6162101__46__1 [MDC6162101.1] and (G_MDC6162100__46__1 [MDC6162100.1] or G_MDC6162100__46__1 [MDC6162100.1])

248. Reduced glutathione via ABC system (periplasm) (GTHRDabcpp)
   ATP [cytoplasm] + H2O [cytoplasm] + Reduced glutathione [periplasm] => H+ [cytoplasm] + Reduced glutathione [cytoplasm] + ADP [cytoplasm] + Phosphate [cytoplasm]
   Genes: G_MDC6161470__46__1 [MDC6161470.1] and G_MDC6161471__46__1 [MDC6161471.1] and (G_MDC6161473__46__1 [MDC6161473.1] or G_MDC6161473__46__1 [MDC6161473.1] or G_MDC6161473__46__1 [MDC6161473.1] or G_MDC6163041__46__1 [MDC6163041.1]) and G_MDC6161472__46__1 [MDC6161472.1]

249. L-lysine transport out via proton antiport (cytoplasm to periplasm) (LYSt3pp)
   H+ [periplasm] + L-Lysine [cytoplasm] => H+ [cytoplasm] + L-Lysine [periplasm]
   Genes: G_MDC6165048__46__1 [MDC6165048.1] or G_MDC6165340__46__1 [MDC6165340.1] or G_MDC6164315__46__1 [MDC6164315.1] or G_MDC6164283__46__1 [MDC6164283.1] or G_MDC6164254__46__1 [MDC6164254.1] or G_MDC6164129__46__1 [MDC6164129.1] or G_MDC6162402__46__1 [MDC6162402.1] or G_MDC6161058__46__1 [MDC6161058.1] or G_MDC6163624__46__1 [MDC6163624.1] or G_MDC6162186__46__1 [MDC6162186.1] or G_MDC6162127__46__1 [MDC6162127.1] or G_MDC6162127__46__1 [MDC6162127.1]

250. L-lysine transport in via proton symport (periplasm) (LYSt2pp)
   H+ [periplasm] + L-Lysine [periplasm] => H+ [cytoplasm] + L-Lysine [cytoplasm]
   Genes: G_MDC6162050__46__1 [MDC6162050.1] or G_MDC6160171__46__1 [MDC6160171.1]

251. L-lysine transport via ABC system (periplasm) (LYSabcpp), EC 3.6.3.21
   ATP [cytoplasm] + H2O [cytoplasm] + L-Lysine [periplasm] => H+ [cytoplasm] + ADP [cytoplasm] + Phosphate [cytoplasm] + L-Lysine [cytoplasm]
   Genes: G_MDC6165245__46__1 [MDC6165245.1] and G_MDC6165627__46__1 [MDC6165627.1] and G_MDC6165628__46__1 [MDC6165628.1]

252. L-arginine transport out via proton antiport (cytoplasm to periplasm) (ARGt3pp)
   L-Arginine [cytoplasm] + H+ [periplasm] => H+ [cytoplasm] + L-Arginine [periplasm]
   Genes: G_MDC6165048__46__1 [MDC6165048.1] or G_MDC6165340__46__1 [MDC6165340.1]

253. L-arginine transport via ABC system (periplasm) (ARGabcpp), EC 3.6.3.21
   ATP [cytoplasm] + H2O [cytoplasm] + L-Arginine [periplasm] => H+ [cytoplasm] + L-Arginine [cytoplasm] + ADP [cytoplasm] + Phosphate [cytoplasm]
   Genes: (G_MDC6161879__46__1 [MDC6161879.1] and G_MDC6165627__46__1 [MDC6165627.1] and G_MDC6165628__46__1 [MDC6165628.1]) or (G_MDC6165245__46__1 [MDC6165245.1] and G_MDC6165627__46__1 [MDC6165627.1] and G_MDC6160334__46__1 [MDC6160334.1] and G_MDC6161879__46__1 [MDC6161879.1] and G_MDC6160335__46__1 [MDC6160335.1])

254. Arginine/agmatine antiport (periplasm) (ARGAGMt7pp)
   Agmatine [cytoplasm] + L-Arginine [periplasm] <=> L-Arginine [cytoplasm] + Agmatine [periplasm]
   Genes: G_MDC6162786__46__1 [MDC6162786.1]

255. Spermidine transport out via proton antiport (periplasm) (SPMDt3pp)
   H+ [periplasm] + Spermidine [cytoplasm] => H+ [cytoplasm] + Spermidine [periplasm]
   Genes: G_MDC6162963__46__1 [MDC6162963.1]

256. Spermidine transport via ABC system (periplasm) (SPMDabcpp), EC 3.6.3.31
   ATP [cytoplasm] + Spermidine [periplasm] + H2O [cytoplasm] => H+ [cytoplasm] + ADP [cytoplasm] + Phosphate [cytoplasm] + Spermidine [cytoplasm]
   Genes: (G_MDC6163943__46__1 [MDC6163943.1] and G_MDC6163940__46__1 [MDC6163940.1] and G_MDC6165025__46__1 [MDC6165025.1] and G_MDC6163941__46__1 [MDC6163941.1]) or G_MDC6165026__46__1 [MDC6165026.1]

257. Glycine transport via facillitated diffusion (GLYtpp)
   Glycine [cytoplasm] <=> Glycine [periplasm]
   Genes: G_MDC6165287__46__1 [MDC6165287.1]

258. Glycine transport in via proton symport (periplasm) (GLYt2pp)
   H+ [periplasm] + Glycine [periplasm] => H+ [cytoplasm] + Glycine [cytoplasm]
   Genes: G_MDC6163824__46__1 [MDC6163824.1]

259. Inosine transport in via proton symport (periplasm) (INSt2pp)
   H+ [periplasm] + Inosine [periplasm] => H+ [cytoplasm] + Inosine [cytoplasm]
   Genes: G_MDC6164363__46__1 [MDC6164363.1] and G_MDC6164360__46__1 [MDC6164360.1]

260. Inosine transport out via proton antiport (perisplasm) (INSt3pp)
   H+ [periplasm] + Inosine [cytoplasm] => H+ [cytoplasm] + Inosine [periplasm]
   Genes: G_MDC6163110__46__1 [MDC6163110.1]